AGORA2 Salmonella enterica subsp enterica serovar Agona str 60 O 08: Vitamin B2 metabolism
Organism: Salmonella enterica subsp enterica serovar Agona str 60 O 08
15 reactions and 18 genes.

1. 3,4-Dihydroxy-2-butanone-4-phosphate synthase (DB4PS), EC 4.1.99.12
   D-ribulose 5-phosphate(2-) -> 3,4-dihydroxy-2-butanone 4-phosphate + Formate + proton  (cytosol)
   Genes: 1265664.3.4321_6.peg
   MetaNetX MNXR26412

2. riboflavin synthase (RBFSa), EC 2.5.1.9
   4-(1-D-Ribitylamino)-5-aminouracil + 3,4-dihydroxy-2-butanone 4-phosphate -> 6,7-Dimethyl-8-(1-D-ribityl)lumazine + 2 Water + hydrogenphosphate  (cytosol)
   Genes: 1265664.3.3287_8.peg
   MetaNetX MNXR82301

3. riboflavin synthase (RBFSb), EC 2.5.1.9
   2 6,7-Dimethyl-8-(1-D-ribityl)lumazine -> 4-(1-D-Ribitylamino)-5-aminouracil + Riboflavin  (cytosol)
   Genes: 1265664.3.688_10.peg
   MetaNetX MNXR84099

4. CTP:riboflavin 5-phosphotransferase (RBF5PT)
   CTP + Riboflavin <-> CDP + FMN + proton  (cytosol)
   Genes: WP_000706466.1

5. Acid Phosphatase (FMN) (ACP1_FMN_), EC 3.1.3.2
   FMN + Water -> hydrogenphosphate + Riboflavin  (cytosol)
   Genes: WP_000217910.1 or WP_000985574.1
   MetaNetX MNXR68280

6. Riboflavin Kinase (RBFK), EC 2.7.1.26
   ATP + Riboflavin -> ADP + FMN + proton  (cytosol)
   Genes: 1265664.3.3712_19_17.peg
   KEGG R00549; MetaNetX MNXR103429

7. FMN Adenylyltransferase (FMNAT), EC 2.7.7.2
   ATP + FMN + proton -> Flavin adenine dinucleotide oxidized + Diphosphate  (cytosol)
   Genes: 1265664.3.3712_19_17.peg
   Rhea 17240; KEGG R00161; MetaNetX MNXR95501

8. diaminohydroxyphosphoribosylaminopryrimidine deaminase (25drapp) (DHPPDA2), EC 3.5.4.26
   2,5-Diamino-6-(ribosylamino)-4-(3H)-pyrimidinone 5-phosphate + Water + proton -> 5-Amino-6-(5-phosphoribosylamino)uracil + Ammonium  (cytosol)
   Genes: 1265664.3.3288_2_5.peg

9. 5-amino-6-(5-phosphoribosylamino)uracil reductase (APRAUR), EC 1.1.1.193
   5-Amino-6-(5-phosphoribosylamino)uracil + proton + Nicotinamide adenine dinucleotide phosphate - reduced -> 5-Amino-6-(5-phosphoribitylamino)uracil + Nicotinamide adenine dinucleotide phosphate  (cytosol)
   Genes: 1265664.3.3288_2_5.peg
   MetaNetX MNXR745

10. pyrimidine phosphatase (PMDPHT), EC 3.1.3.-
   5-Amino-6-(5-phosphoribitylamino)uracil + Water -> 4-(1-D-Ribitylamino)-5-aminouracil + hydrogenphosphate  (cytosol)
   Genes: WP_000830109.1
   MetaNetX MNXR4352

11. Ferroxidase (FERO), EC 1.16.3.1
   4 Fe2+ + 4 proton + O2 -> 4 Fe3+ + 2 Water  (cytosol)
   Genes: SA60_RS11610
   MetaNetX MNXR2250

12. GTP cyclohydrolase II (GTPCII), EC 3.5.4.25
   GTP + 3 Water -> 2,5-Diamino-6-hydroxy-4-(5-phosphoribosylamino)-pyrimidine + Formate + 2 proton + Diphosphate  (cytosol)
   Genes: 1265664.3.1825.peg
   MetaNetX MNXR2835

13. diaminohydroxyphosphoribosylaminopyrimidine deaminase (DHPPDA), EC 3.5.4.26
   2,5-Diamino-6-hydroxy-4-(5-phosphoribosylamino)-pyrimidine + Water + proton -> 5-Amino-6-(5-phosphoribosylamino)uracil + Ammonium  (cytosol)
   Genes: SA60_RS21755 and SA60_RS21755
   MetaNetX MNXR82287

14. GTP diphosphokinase (GTPDPK), EC 2.7.6.5
   ATP + GTP -> AMP + Guanosine 3-diphosphate 5-triphosphate + proton  (cytosol)
   Genes: SA60_RS07025 or SA60_RS20060
   MetaNetX MNXR69192

15. 5-Nucleotidase (dTMP) (NTD5_a), EC 3.1.3.35, 3.1.3.5, 3.1.3.89
   Water + NMN -> hydrogenphosphate + N-Ribosylnicotinamide  (cytosol)
   Genes: (SA60_RS22740 or SA60_RS19320 or SA60_RS23720) or SA60_RS17440
   MetaNetX MNXR15016

Genes: WP_000217910.1, WP_000985574.1, 1265664.3.3288_2_5.peg, 1265664.3.4321_6.peg, SA60_RS21755, SA60_RS11610, 1265664.3.3712_19_17.peg, 1265664.3.1825.peg, SA60_RS07025, SA60_RS20060, SA60_RS22740, SA60_RS19320, SA60_RS23720, SA60_RS17440, WP_000830109.1, WP_000706466.1, 1265664.3.3287_8.peg, 1265664.3.688_10.peg